One subsystem of Leptolyngbya_sp.O-77 (paromita98/RECONSTRUCTION-OF-GENOME-SCALE-METABOLIC-MODEL), a genome-scale metabolic model of an organism or community that the file does not name: 56 reactions and 11 genes.

1. 2,5-dioxopentanoate:NADP+ 5-oxidoreductase, EC 1.2.1.26
   H2O + NADP + 2,5-Dioxopentanoate <=> 2 H+ + 2-Oxoglutarate + NADPH  (cytosol)
   Genes: NZ_AP017367_1_1610147_1608759 or NZ_AP017367_1_2937659_2939098 or NZ_AP017367_1_3377048_3378463 or NZ_AP017367_1_3406301_3404772 or NZ_AP017367_1_834829_833447

2. Acetaldehyde:NAD+ oxidoreductase, EC 1.2.1.5
   H2O + NAD + Acetaldehyde => 2 H+ + NADH + Acetate  (cytosol)
   Genes: NZ_AP017367_1_1610147_1608759 or NZ_AP017367_1_2937653_2939086 or NZ_AP017367_1_3377051_3378466 or NZ_AP017367_1_3406301_3404772 or NZ_AP017367_1_834829_833447

3. 3-aminopropanal:NAD+ oxidoreductase, EC 1.2.1.5
   2 H+ + NADH + beta-Alanine <=> H2O + NAD + 3-Aminopropanal  (cytosol)
   Genes: NZ_AP017367_1_1610147_1608759 or NZ_AP017367_1_2937653_2939086 or NZ_AP017367_1_3377051_3378466 or NZ_AP017367_1_3406301_3404772 or NZ_AP017367_1_834844_833453

4. Butanoate:CoA ligase (AMP-forming), EC 6.2.1.2, 6.2.1.3
   ATP + CoA + Butyrate => PPi + H+ + AMP + Butyryl-CoA  (cytosol)
   Genes: NZ_AP017367_1_2399742_2401505

5. Palmitate:CoA ligase (AMP-forming), EC 6.2.1.2, 6.2.1.3
   ATP + CoA + Palmitate => PPi + H+ + AMP + Palmitoyl-CoA  (cytosol)
   Genes: NZ_AP017367_1_2399742_2401505

6. D-Glyceraldehyde:NAD+ oxidoreductase, EC 1.2.1.3, 1.1.1.70
   H2O + NAD + D-Glyceraldehyde => 2 H+ + NADH + Glycerate  (cytosol)
   Genes: NZ_AP017367_1_1610147_1608759 or NZ_AP017367_1_2937653_2939086 or NZ_AP017367_1_3377048_3378463 or NZ_AP017367_1_3406301_3404772 or NZ_AP017367_1_834829_833447

7. 4-Aminobutyraldehyde:NAD+ oxidoreductase, EC 1.2.1.3, 1.1.1.70
   H2O + NADP + 4-Aminobutanal => 2 H+ + NADPH + GABA  (cytosol)
   Genes: NZ_AP017367_1_1610147_1608759 or NZ_AP017367_1_2937653_2939086 or NZ_AP017367_1_3377048_3378463 or NZ_AP017367_1_3406301_3404772 or NZ_AP017367_1_834829_833447

8. 4-aminobutanal:NAD+ 1-oxidoreductase, EC 1.2.1.19, 1.5.1.35
   H2O + NAD + 4-Aminobutanal => 2 H+ + NADH + GABA  (cytosol)
   Genes: NZ_AP017367_1_1610147_1608759 or NZ_AP017367_1_2937653_2939086 or NZ_AP017367_1_3377048_3378463 or NZ_AP017367_1_3406301_3404772 or NZ_AP017367_1_834844_833453

9. Indole-3-acetaldehyde:NAD+ oxidoreductase, EC 1.2.1.3, 1.1.1.70
   H2O + NAD + Indoleacetaldehyde <=> 2 H+ + NADH + Indoleacetate  (cytosol)
   Genes: NZ_AP017367_1_1610147_1608759 or NZ_AP017367_1_2937653_2939086 or NZ_AP017367_1_3377048_3378463 or NZ_AP017367_1_3406301_3404772 or NZ_AP017367_1_834829_833447

10. 2-Propyn-1-al:NAD+ oxidoreductase, EC 1.2.1.3, 1.1.1.70
   H2O + NAD + 2-Propyn-1-al <=> 2 H+ + NADH + Propynoate  (cytosol)
   Genes: NZ_AP017367_1_1610147_1608759 or NZ_AP017367_1_2937653_2939086 or NZ_AP017367_1_3377048_3378463 or NZ_AP017367_1_3406301_3404772 or NZ_AP017367_1_834829_833447

11. D-Glucuronolactone:NAD+ oxidoreductase, EC 1.2.1.3, 1.1.1.70
   2 H2O + NAD + Glucurone => 3 H+ + NADH + D-Glucarate  (cytosol)
   Genes: NZ_AP017367_1_1610147_1608759 or NZ_AP017367_1_2937653_2939086 or NZ_AP017367_1_3377048_3378463 or NZ_AP017367_1_3406301_3404772 or NZ_AP017367_1_834829_833447

12. 4-Trimethylammoniobutanal:NAD+ 1-oxidoreductase, EC 1.2.1.47
   H2O + NAD + 4-Trimethylammoniobutanal <=> 2 H+ + NADH + gamma-butyrobetaine  (cytosol)
   Genes: NZ_AP017367_1_1610186_1608744 or NZ_AP017367_1_2937653_2939086 or NZ_AP017367_1_3377036_3378457 or NZ_AP017367_1_3406301_3404772 or NZ_AP017367_1_834829_833447

13. 3,4-Dihydroxyphenylacetaldehyde:NAD+ oxidoreductase, EC 1.2.1.5
   H2O + NAD + Protocatechuatealdehyde <=> 2 H+ + NADH + Homoprotocatechuate  (cytosol)
   Genes: NZ_AP017367_1_1610147_1608759 or NZ_AP017367_1_2937653_2939086 or NZ_AP017367_1_3377051_3378466 or NZ_AP017367_1_3406301_3404772 or NZ_AP017367_1_834844_833453

14. (S)-Methylmalonate semialdehyde:NAD+ oxidoreductase, EC 1.2.1.3, 1.1.1.70
   H2O + NAD + 3-Oxo-2-methylpropanoate <=> 2 H+ + NADH + Methylmalonate  (cytosol)
   Genes: NZ_AP017367_1_1610147_1608759 or NZ_AP017367_1_2937653_2939086 or NZ_AP017367_1_3377048_3378463 or NZ_AP017367_1_3406301_3404772 or NZ_AP017367_1_834829_833447

15. Imidazole acetaldehyde:NAD+ oxidoreductase, EC 1.2.1.3, 1.1.1.70
   H2O + NAD + Imidazole acetaldehyde <=> 2 H+ + NADH + 4-Imidazoleacetate  (cytosol)
   Genes: NZ_AP017367_1_1610147_1608759 or NZ_AP017367_1_2937653_2939086 or NZ_AP017367_1_3377048_3378463 or NZ_AP017367_1_3406301_3404772 or NZ_AP017367_1_834829_833447

16. 3alpha,7alpha-Dihydroxy-5beta-cholestan-26-al:NAD+ oxidoreductase, EC 1.2.1.3, 1.1.1.70
   H2O + NAD + 3alpha,7alpha-Dihydroxy-5beta-cholestan-26-al <=> 2 H+ + NADH + 3alpha,7alpha-Dihydroxy-5beta-cholestanate  (cytosol)
   Genes: NZ_AP017367_1_1610147_1608759 or NZ_AP017367_1_2937653_2939086 or NZ_AP017367_1_3377048_3378463 or NZ_AP017367_1_3406301_3404772 or NZ_AP017367_1_834829_833447

17. 3,4-Dihydroxymandelaldehyde:NAD+ oxidoreductase, EC 1.2.1.5
   H2O + NAD + 3,4-Dihydroxymandelaldehyde <=> 2 H+ + NADH + Dihydroxymandelic acid  (cytosol)
   Genes: NZ_AP017367_1_1610147_1608759 or NZ_AP017367_1_2937653_2939086 or NZ_AP017367_1_3377051_3378466 or NZ_AP017367_1_3406301_3404772 or NZ_AP017367_1_834829_833447

18. 3-Methoxy-4-hydroxyphenylglycolaldehyde:NAD+ oxidoreductase, EC 1.2.1.5
   H2O + NAD + 3-Methoxy-4-hydroxyphenylglycolaldehyde <=> 2 H+ + NADH + Vanillylmandelic acid  (cytosol)
   Genes: NZ_AP017367_1_1610147_1608759 or NZ_AP017367_1_2937653_2939086 or NZ_AP017367_1_3377051_3378466 or NZ_AP017367_1_3406301_3404772 or NZ_AP017367_1_834829_833447

19. 5-Hydroxyindoleacetaldehyde:NAD+ oxidoreductase, EC 1.2.1.3, 1.1.1.70
   H2O + NAD + 5-Hydroxyindoleacetaldehyde <=> 2 H+ + NADH + 5-Hydroxyindoleacetate  (cytosol)
   Genes: NZ_AP017367_1_1610147_1608759 or NZ_AP017367_1_2937653_2939086 or NZ_AP017367_1_3377048_3378463 or NZ_AP017367_1_3406301_3404772 or NZ_AP017367_1_834829_833447

20. N4-Acetylaminobutanal:NAD+ oxidoreductase, EC 1.2.1.3, 1.1.1.70
   H2O + NAD + N4-Acetylaminobutanal <=> 2 H+ + NADH + 4-Acetamidobutanoate  (cytosol)
   Genes: NZ_AP017367_1_1610147_1608759 or NZ_AP017367_1_2937653_2939086 or NZ_AP017367_1_3377048_3378463 or NZ_AP017367_1_3406301_3404772 or NZ_AP017367_1_834829_833447

21. Chloroacetaldehyde:NAD+ oxidoreductase, EC 1.2.1.3, 1.1.1.70
   H2O + NAD + 2-Chloroethanal <=> 2 H+ + NADH + Chloroacetic acid  (cytosol)
   Genes: NZ_AP017367_1_1610147_1608759 or NZ_AP017367_1_2937653_2939086 or NZ_AP017367_1_3377048_3378463 or NZ_AP017367_1_3406301_3404772 or NZ_AP017367_1_834829_833447

22. Aldehyde:NAD+ oxidoreductase, EC 1.2.1.3, 1.1.1.70
   H2O + NAD + Perillaldehyde <=> 2 H+ + NADH + Perillic acid  (cytosol)
   Genes: NZ_AP017367_1_1610147_1608759 or NZ_AP017367_1_2937653_2939086 or NZ_AP017367_1_3377048_3378463 or NZ_AP017367_1_3406301_3404772 or NZ_AP017367_1_834829_833447

23. FACOAL140(ISO), EC 6.2.1.2, 6.2.1.3
   ATP + CoA + fa1 => PPi + AMP + fa1coa  (cytosol)
   Genes: NZ_AP017367_1_2399742_2401505

24. FACOAL150(anteiso), EC 6.2.1.2, 6.2.1.3
   ATP + CoA + fa4 => PPi + AMP + fa4coa  (cytosol)
   Genes: NZ_AP017367_1_2399742_2401505

25. FACOAL150(ISO), EC 6.2.1.2, 6.2.1.3
   ATP + CoA + fa3 => PPi + AMP + fa3coa  (cytosol)
   Genes: NZ_AP017367_1_2399742_2401505

26. FACOAL160(ISO), EC 6.2.1.2, 6.2.1.3
   ATP + CoA + fa6 => PPi + AMP + fa6coa  (cytosol)
   Genes: NZ_AP017367_1_2399742_2401505

27. FACOAL170(anteiso), EC 6.2.1.2, 6.2.1.3
   ATP + CoA + fa12 => PPi + AMP + fa12coa  (cytosol)
   Genes: NZ_AP017367_1_2399742_2401505

28. FACOAL170(ISO), EC 6.2.1.2, 6.2.1.3
   ATP + CoA + fa11 => PPi + AMP + fa11coa  (cytosol)
   Genes: NZ_AP017367_1_2399742_2401505

29. acyl-coenzyme A ligase, EC 6.2.1.2, 6.2.1.3
   ATP + CoA + Myristic acid => PPi + H+ + AMP + Myristoyl-CoA  (cytosol)
   Genes: NZ_AP017367_1_2399742_2401505

30. fatty-acid-CoA ligase (decanoate transport via vectoral Co-A coupling), EC 6.2.1.2, 6.2.1.3
   ATP [cytosol] + CoA [cytosol] + H+ [extracellular space] + Decanoate [extracellular space] => PPi [cytosol] + 2 H+ [cytosol] + AMP [cytosol] + Decanoyl-CoA [cytosol]
   Genes: NZ_AP017367_1_2399742_2401505

31. fatty-acid-CoA ligase (dodecanoate transport via vectoral Co-A coupling), EC 6.2.1.2, 6.2.1.3
   ATP [cytosol] + CoA [cytosol] + H+ [extracellular space] + ddca [extracellular space] => PPi [cytosol] + 2 H+ [cytosol] + AMP [cytosol] + Lauroyl-CoA [cytosol]
   Genes: NZ_AP017367_1_2399742_2401505

32. fatty-acid-CoA ligase (tetradecanoate transport via vectoral Co-A coupling), EC 6.2.1.2, 6.2.1.3
   ATP [cytosol] + CoA [cytosol] + H+ [extracellular space] + Myristic acid [extracellular space] => PPi [cytosol] + 2 H+ [cytosol] + AMP [cytosol] + Myristoyl-CoA [cytosol]
   Genes: NZ_AP017367_1_2399742_2401505

33. fatty-acid-CoA ligase (tetradecenoate transport via vectoral Co-A coupling), EC 6.2.1.2, 6.2.1.3
   ATP [cytosol] + CoA [cytosol] + H+ [extracellular space] + tetradecenoate [extracellular space] => PPi [cytosol] + H+ [cytosol] + AMP [cytosol] + Tetradecenoyl-CoA [cytosol]
   Genes: NZ_AP017367_1_2399742_2401505

34. fatty-acid-CoA ligase (hexadecanoate transport via vectoral Co-A coupling), EC 6.2.1.2, 6.2.1.3
   ATP [cytosol] + CoA [cytosol] + H+ [extracellular space] + Palmitate [extracellular space] => PPi [cytosol] + 2 H+ [cytosol] + AMP [cytosol] + Palmitoyl-CoA [cytosol]
   Genes: NZ_AP017367_1_2399742_2401505

35. fatty-acid-CoA ligase (hexadecenoate transport via vectoral Co-A coupling), EC 6.2.1.2, 6.2.1.3
   ATP [cytosol] + CoA [cytosol] + H+ [extracellular space] + hexadecenoate [extracellular space] => PPi [cytosol] + H+ [cytosol] + AMP [cytosol] + Hexadecenoyl-CoA [cytosol]
   Genes: NZ_AP017367_1_2399742_2401505

36. fatty-acid-CoA ligase (octadecanoate transport via vectoral Co-A coupling), EC 6.2.1.2, 6.2.1.3
   ATP [cytosol] + CoA [cytosol] + H+ [extracellular space] + ocdca [extracellular space] => PPi [cytosol] + 2 H+ [cytosol] + AMP [cytosol] + strcoa [cytosol]
   Genes: NZ_AP017367_1_2399742_2401505

37. fatty-acid-CoA ligase (octadecenoate transport via vectoral Co-A coupling), EC 6.2.1.2, 6.2.1.3
   ATP [cytosol] + CoA [cytosol] + H+ [extracellular space] + octadecenoate [extracellular space] => PPi [cytosol] + H+ [cytosol] + AMP [cytosol] + Octadecenoyl-CoA [cytosol]
   Genes: NZ_AP017367_1_2399742_2401505

38. fatty-acid-CoA ligase (hexanoate transport via vectoral Co-A coupling), EC 6.2.1.2, 6.2.1.3
   ATP [cytosol] + CoA [cytosol] + H+ [extracellular space] + Hexanoate [extracellular space] => PPi [cytosol] + 2 H+ [cytosol] + AMP [cytosol] + Hexanoyl-CoA [cytosol]
   Genes: NZ_AP017367_1_2399742_2401505

39. fatty-acid-CoA ligase (octanoate transport via vectoral Co-A coupling), EC 6.2.1.2, 6.2.1.3
   ATP [cytosol] + CoA [cytosol] + H+ [extracellular space] + octanoate [extracellular space] => PPi [cytosol] + 2 H+ [cytosol] + AMP [cytosol] + Octanoyl-CoA [cytosol]
   Genes: NZ_AP017367_1_2399742_2401505

40. fatty-acid--CoA ligase (octadecynoate), EC 6.2.1.2, 6.2.1.3
   ATP + CoA + octadecynoate => PPi + AMP + Octadecynoyl-CoA  (cytosol)
   Genes: NZ_AP017367_1_2399742_2401505

41. acyl-coenzyme A ligase, EC 6.2.1.2, 6.2.1.3
   ATP + CoA + ocdca => PPi + H+ + AMP + strcoa  (cytosol)
   Genes: NZ_AP017367_1_2399742_2401505

42. acyl-coenzyme A ligase, EC 6.2.1.2, 6.2.1.3
   ATP + CoA + ddca => PPi + H+ + AMP + Lauroyl-CoA  (cytosol)
   Genes: NZ_AP017367_1_2399742_2401505

43. fatty-acid--CoA ligase (decanoate), peroxisomal, EC 6.2.1.2, 6.2.1.3
   ATP + CoA + Decanoate => PPi + H+ + AMP + Decanoyl-CoA  (cytosol)
   Genes: NZ_AP017367_1_2399742_2401505

44. 1-octanal dehydrogenase (NAD+), EC 1.2.1.3, 1.1.1.70
   H2O + NAD + octanal <=> 2 H+ + NADH + octanoate  (cytosol)
   Genes: NZ_AP017367_1_1610147_1608759 or NZ_AP017367_1_2937653_2939086 or NZ_AP017367_1_3377048_3378463 or NZ_AP017367_1_3406301_3404772 or NZ_AP017367_1_834829_833447

45. octanoyl-CoA ligase, EC 6.2.1.2, 6.2.1.3
   ATP + CoA + octanoate => PPi + H+ + AMP + Octanoyl-CoA  (cytosol)
   Genes: NZ_AP017367_1_2399742_2401505

46. fatty aldehyde dehydrogenase, EC 1.2.1.3, 1.1.1.70
   H2O + NAD + 1-Octanal <=> 2 H+ + NADH + octanoate  (cytosol)
   Genes: NZ_AP017367_1_1610147_1608759 or NZ_AP017367_1_2937653_2939086 or NZ_AP017367_1_3377048_3378463 or NZ_AP017367_1_3406301_3404772 or NZ_AP017367_1_834829_833447

47. fatty-acid--CoA ligase (Iso-C16:1), EC 6.2.1.2, 6.2.1.3
   ATP + CoA + Fatty acid (Iso-C16:1) <=> PPi + H+ + AMP + Iso-C16:1 CoA  (cytosol)
   Genes: NZ_AP017367_1_2399742_2401505

48. fatty-acid--CoA ligase (anteiso-C17:1), EC 6.2.1.2, 6.2.1.3
   ATP + CoA + Fatty acid (Anteiso-C17:1) <=> PPi + H+ + AMP + Anteiso-C17:1 CoA  (cytosol)
   Genes: NZ_AP017367_1_2399742_2401505

49. fatty-acid--CoA ligase (Iso-C17:1), EC 6.2.1.2, 6.2.1.3
   ATP + CoA + Fatty acid (Iso-C17:1) <=> PPi + H+ + AMP + Iso-C17:1 CoA  (cytosol)
   Genes: NZ_AP017367_1_2399742_2401505

50. fatty-acid--CoA ligase (Iso-C14:0), EC 6.2.1.2, 6.2.1.3
   ATP + CoA + fa1 => PPi + AMP + Iso-C14:0 CoA  (cytosol)
   Genes: NZ_AP017367_1_2399742_2401505

51. fatty-acid--CoA ligase (anteiso-C15:0), EC 6.2.1.2, 6.2.1.3
   ATP + CoA + fa4 => PPi + AMP + Anteiso-C15:0 CoA  (cytosol)
   Genes: NZ_AP017367_1_2399742_2401505

52. fatty-acid--CoA ligase (Iso-C15:0), EC 6.2.1.2, 6.2.1.3
   ATP + CoA + fa3 => PPi + AMP + Iso-C15:0 CoA  (cytosol)
   Genes: NZ_AP017367_1_2399742_2401505

53. fatty-acid--CoA ligase (Iso-C16:0), EC 6.2.1.2, 6.2.1.3
   ATP + CoA + fa6 => PPi + AMP + Iso-C16:0 CoA  (cytosol)
   Genes: NZ_AP017367_1_2399742_2401505

54. fatty-acid--CoA ligase (Iso-C17:0), EC 6.2.1.2, 6.2.1.3
   ATP + CoA + fa11 => PPi + AMP + Iso-C17:0 CoA  (cytosol)
   Genes: NZ_AP017367_1_2399742_2401505

55. acyl coa transferase (c18:1(c9)), EC 6.2.1.2, 6.2.1.3
   ATP + CoA + Oleate => PPi + H+ + AMP + cis-octadec-9-enoyl-coa  (cytosol)
   Genes: NZ_AP017367_1_2399742_2401505

56. 3-Butyn-1-al:NAD+ oxidoreductase, EC 1.2.1.3, 1.1.1.70
   H2O + NAD + 3-Butyn-1-al <=> 2 H+ + NADH + 3-Butynoate  (cytosol)
   Genes: NZ_AP017367_1_1610147_1608759 or NZ_AP017367_1_2937653_2939086 or NZ_AP017367_1_3377048_3378463 or NZ_AP017367_1_3406301_3404772 or NZ_AP017367_1_834829_833447

Subsystem: fatty acid alpha-oxidation II